modelSCE_Inulinase (edkerk/pcSecYeastSpecies): Reactions with no subsystem (part 41 of 128)
Organism: Saccharomyces cerevisiae S288C
21267 reactions and 874 genes.

- YMR013C → YMR013C_mature in the Golgi. YMR013C Mature, no gene assigned.
- 13 H2O + 13 ATP + YMR015C → 13 H+ + 13 phosphate + 13 ADP + YMR015C_misf in the endoplasmic reticulum. YMR015C ERAD misfold sec Kar2p complex, no gene assigned.
- YMR015C_misf → YMR015C_misf_G1 in the endoplasmic reticulum. YMR015C_ERAD2B, no gene assigned.
- YMR015C_misf_G1 → YMR015C_misf_G2 in the endoplasmic reticulum. YMR015C_ER no real function3, no gene assigned.
- YMR015C_misf_G2 → YMR015C_misf_G3 in the endoplasmic reticulum. YMR015C_ER no real function4, no gene assigned.
- YMR015C_misf_G3 → YMR015C_misf_G4 in the endoplasmic reticulum. YMR015C_GPImisfoldII, no gene assigned.
- YMR015C_misf_G4 → YMR015C_misf_G5 in the endoplasmic reticulum. YMR015C_Survaliancecplx formation of misfoled protein_Yos9p_Hrd3p_Hrd1p_Usa1p_Der1p, no gene assigned.
- YMR015C_misf → YMR015C_misf2 in the endoplasmic reticulum. YMR015C_cycle_accumulation, no gene assigned.
- 130 H2O + 130 ATP + YMR015C_misf2 → 130 H+ + 130 phosphate + 130 ADP + YMR015C_misfolding_acc in the endoplasmic reticulum. YMR015C cycle accumulation sec acc kar2p complex, no gene assigned.
- YMR015C_misf_G6 → YMR015C_misfolding in the cytoplasm. YMR015C ERAD sec Dsk2p Rad23p Uba1p complex, no gene assigned.
- YMR015C_misfolding → YMR015C_subunit in the cytoplasm. YMR015C_degradation_misfolding_c, no gene assigned.
- 699 H2O + 699 ATP + YMR015C_subunit → 699 H+ + 699 phosphate + 29 L-glutamate + 17 L-methionine + 43 L-alanine + 16 L-glutamine + 699 ADP + 31 L-aspartate + 18 L-glycine + 16 L-arginine + 21 L-asparagine + 32 L-serine + 12 L-cysteine + 13 L-histidine + 35 L-isoleucine + 29 L-proline + 29 L-threonine + 9 L-tryptophan + 21 L-tyrosine + 50 L-leucine + 47 L-lysine + 32 L-phenylalanine + 39 L-valine in the cytoplasm. r_YMR015C_subunit_degradation, no gene assigned.
- H2O + GTP + YMR015C → H+ + phosphate + GDP + YMR015C_COP_coated in the endoplasmic reticulum. YMR015C_s_COPII_normal_ERGL1A_sec_Sec12p_Sar1p_Sec23p_Sec24p_Erv29p_Bet1p_Bos1p_complex Pre budding complex forming for soluble proteins, no gene assigned.
- YMR015C → YMR015C_mature in the Golgi. YMR015C Mature, no gene assigned.
- YMR015C_mature → YMR015C_folding in the endoplasmic reticulum. YMR015C_mature_GLER3_final demand, no gene assigned.
- 22 H2O + 22 ATP + YMR054W → 22 H+ + 22 phosphate + 22 ADP + YMR054W_misf in the endoplasmic reticulum. YMR054W ERAD misfold sec Kar2p complex, no gene assigned.
- YMR054W_misf → YMR054W_misf_G1 in the endoplasmic reticulum. YMR054W_ERAD2B, no gene assigned.
- YMR054W_misf_G1 → YMR054W_misf_G2 in the endoplasmic reticulum. YMR054W_ER no real function3, no gene assigned.
- YMR054W_misf_G2 → YMR054W_misf_G3 in the endoplasmic reticulum. YMR054W_ER no real function4, no gene assigned.
- YMR054W_misf_G3 → YMR054W_misf_G4 in the endoplasmic reticulum. YMR054W_GPImisfoldII, no gene assigned.
- YMR054W_misf_G4 → YMR054W_misf_G5 in the endoplasmic reticulum. YMR054W sec Cue1p Ubc6p Ubc7p Hrd1p Hrd3p Der1p complex, no gene assigned.
- YMR054W_misf_G4 → YMR054W_misf_G5 in the endoplasmic reticulum. YMR054W_ERADM2_sec_Cue1p_Ubc6p_Ubc7p_Doa10p_complex, no gene assigned.
- YMR054W_misf → YMR054W_misf2 in the endoplasmic reticulum. YMR054W_cycle_accumulation, no gene assigned.
- 220 H2O + 220 ATP + YMR054W_misf2 → 220 H+ + 220 phosphate + 220 ADP + YMR054W_misfolding_acc in the endoplasmic reticulum. YMR054W cycle accumulation sec acc kar2p complex, no gene assigned.
- YMR054W_misf_G6 → YMR054W_misfolding in the cytoplasm. YMR054W ERAD sec Dsk2p Rad23p Uba1p complex, no gene assigned.
- YMR054W_misfolding → YMR054W_subunit in the cytoplasm. YMR054W_degradation_misfolding_c, no gene assigned.
- 1157 H2O + 1157 ATP + YMR054W_subunit → 1157 H+ + 1157 phosphate + 60 L-glutamate + 36 L-methionine + 50 L-alanine + 37 L-glutamine + 1157 ADP + 51 L-aspartate + 56 L-glycine + 39 L-arginine + 41 L-asparagine + 60 L-serine + 7 L-cysteine + 21 L-histidine + 62 L-isoleucine + 26 L-proline + 48 L-threonine + 15 L-tryptophan + 30 L-tyrosine + 98 L-leucine + 42 L-lysine + 56 L-phenylalanine + 56 L-valine in the cytoplasm. r_YMR054W_subunit_degradation, no gene assigned.
- H2O + GTP + YMR054W → H+ + phosphate + GDP + YMR054W_COP_coated in the endoplasmic reticulum. YMR054W_COPII_TransM_ERGL1B_sec_Sec12p_Sar1p_Sec23p_Sec24p_Bet1p_Bos1p_complex Pre budding complex forming for soluble proteins, no gene assigned.
- YMR054W → YMR054W_mature in the Golgi. YMR054W Mature, no gene assigned.
- YMR056C_peptide → YMR056C_folding in the mitochondrion. YMR056C folding into m, no gene assigned.
- YMR056C_folding → YMR056C_misfolding in the mitochondrion. YMR056C Misfolding, no gene assigned.
- YMR056C_misfolding → YMR056C_subunit in the mitochondrion. YMR056C Misfolding, no gene assigned.
- YMR058W_misfolding → YMR058W_subunit in the cytoplasm. YMR058W_degradation_misfolding_c, no gene assigned.
- 799 H2O + 799 ATP + YMR058W_subunit → 799 H+ + 799 phosphate + 35 L-glutamate + 20 L-methionine + 27 L-alanine + 26 L-glutamine + 799 ADP + 51 L-aspartate + 35 L-glycine + 15 L-arginine + 44 L-asparagine + 27 L-serine + 6 L-cysteine + 25 L-histidine + 36 L-isoleucine + 28 L-proline + 57 L-threonine + 9 L-tryptophan + 28 L-tyrosine + 46 L-leucine + 21 L-lysine + 34 L-phenylalanine + 46 L-valine in the cytoplasm. r_YMR058W_subunit_degradation, no gene assigned.
- 13 GDP-alpha-D-mannose + YMR058W_M8 → 13 GDP + YMR058W_M8_GNG_G1 in the Golgi. YMR058W M8 GLNG Golgi N linked glycosylation I sec Och1p complex, no gene assigned.
- 117 GDP-alpha-D-mannose + YMR058W_M8_GNG_G1 → 117 GDP + YMR058W_M8_GNG_G2 in the Golgi. YMR058W M8 GLNG Golgi N linked glycosylation II sec MPOLI complex, no gene assigned.
- 390 GDP-alpha-D-mannose + YMR058W_M8_GNG_G2 → 390 GDP + YMR058W_M8_GNG_G3 in the Golgi. YMR058W M8 GLNG Golgi N linked glycosylation III sec MPoLII complex, no gene assigned.
- 13 GDP-alpha-D-mannose + YMR058W_M8_GNG_G3 → 13 GDP + YMR058W_M8_GNG_G4 in the Golgi. YMR058W M8 GLNG Golgi N linked glycosylation II sec Mnn1p Mnn2p Mnn5p complex, no gene assigned.
- YMR058W_M8_GNG_G4 → YMR058W_M8_GNG_G4_mature in the Golgi. YMR058W_M8_GNG_G4 Mature, no gene assigned.
- YMR062C_peptide → YMR062C_folding in the mitochondrion. YMR062C folding into m, no gene assigned.
- YMR062C_folding → YMR062C_misfolding in the mitochondrion. YMR062C Misfolding, no gene assigned.
- YMR062C_misfolding → YMR062C_subunit in the mitochondrion. YMR062C Misfolding, no gene assigned.
- YMR083W_peptide → YMR083W_folding in the mitochondrion. YMR083W folding into m, no gene assigned.
- YMR083W_folding → YMR083W_misfolding in the mitochondrion. YMR083W Misfolding, no gene assigned.
- YMR083W_misfolding → YMR083W_subunit in the mitochondrion. YMR083W Misfolding, no gene assigned.
- 7.125 H2O + 7.125 ATP + YMR087W → 7.125 H+ + 7.125 phosphate + 7.125 ADP + YMR087W_Kar2ATPcplx in the endoplasmic reticulum. YMR087W_DSB_PDI_BIP_NEFS_complex Formation of folding complex with Kar2ATP and disulfide bond formation, no gene assigned.
- YMR087W_DSB_misf_G6 → YMR087W_misfolding in the cytoplasm. YMR087W DSB ERAD sec Dsk2p Rad23p Uba1p complex, no gene assigned.
- YMR087W_misfolding → YMR087W_subunit in the cytoplasm. YMR087W_degradation_misfolding_c, no gene assigned.
- 369 H2O + 369 ATP + YMR087W_subunit → 369 H+ + 369 phosphate + 14 L-glutamate + 11 L-methionine + 14 L-alanine + 8 L-glutamine + 369 ADP + 13 L-aspartate + 23 L-glycine + 11 L-arginine + 14 L-asparagine + 16 L-serine + 8 L-cysteine + 12 L-histidine + 25 L-isoleucine + 17 L-proline + 11 L-threonine + 3 L-tryptophan + 14 L-tyrosine + 29 L-leucine + 16 L-lysine + 12 L-phenylalanine + 14 L-valine in the cytoplasm. r_YMR087W_subunit_degradation, no gene assigned.
- YMR087W_DSB → YMR087W_DSB_mature in the Golgi. YMR087W_DSB Mature, no gene assigned.
- YMR088C_misfolding → YMR088C_subunit in the cytoplasm. YMR088C_degradation_misfolding_c, no gene assigned.
- 730 H2O + 730 ATP + YMR088C_subunit → 730 H+ + 730 phosphate + 21 L-glutamate + 11 L-methionine + 35 L-alanine + 16 L-glutamine + 730 ADP + 12 L-aspartate + 37 L-glycine + 19 L-arginine + 23 L-asparagine + 57 L-serine + 9 L-cysteine + 6 L-histidine + 49 L-isoleucine + 19 L-proline + 33 L-threonine + 8 L-tryptophan + 26 L-tyrosine + 78 L-leucine + 24 L-lysine + 41 L-phenylalanine + 39 L-valine in the cytoplasm. r_YMR088C_subunit_degradation, no gene assigned.
- 3 GDP-alpha-D-mannose + YMR088C_M8 → 3 GDP + YMR088C_M8_GNG_G1 in the Golgi. YMR088C M8 GLNG Golgi N linked glycosylation I sec Och1p complex, no gene assigned.
- 27 GDP-alpha-D-mannose + YMR088C_M8_GNG_G1 → 27 GDP + YMR088C_M8_GNG_G2 in the Golgi. YMR088C M8 GLNG Golgi N linked glycosylation II sec MPOLI complex, no gene assigned.
- 90 GDP-alpha-D-mannose + YMR088C_M8_GNG_G2 → 90 GDP + YMR088C_M8_GNG_G3 in the Golgi. YMR088C M8 GLNG Golgi N linked glycosylation III sec MPoLII complex, no gene assigned.
- 3 GDP-alpha-D-mannose + YMR088C_M8_GNG_G3 → 3 GDP + YMR088C_M8_GNG_G4 in the Golgi. YMR088C M8 GLNG Golgi N linked glycosylation II sec Mnn1p Mnn2p Mnn5p complex, no gene assigned.
- YMR088C_M8_GNG_G4 → YMR088C_M8_GNG_G4_mature in the Golgi. YMR088C_M8_GNG_G4 Mature, no gene assigned.
- YMR099C_peptide → YMR099C_folding in the nucleus. YMR099C folding into n, no gene assigned.
- YMR099C_folding → YMR099C_misfolding in the nucleus. YMR099C Misfolding, no gene assigned.
- YMR099C_misfolding → YMR099C_subunit in the nucleus. YMR099C Misfolding, no gene assigned.
- YMR101C_peptide → YMR101C_folding in the lipid particle. YMR101C folding into lp, no gene assigned.
- YMR101C_folding → YMR101C_misfolding in the lipid particle. YMR101C Misfolding, no gene assigned.
- YMR101C_misfolding → YMR101C_subunit in the lipid particle. YMR101C Misfolding, no gene assigned.
- YMR108W_peptide → YMR108W_folding in the mitochondrion. YMR108W folding into m, no gene assigned.
- YMR108W_folding → YMR108W_misfolding in the mitochondrion. YMR108W Misfolding, no gene assigned.
- YMR108W_misfolding → YMR108W_subunit in the mitochondrion. YMR108W Misfolding, no gene assigned.
- YMR110C_peptide → YMR110C_folding in the mitochondrion. YMR110C folding into m, no gene assigned.
- YMR110C_folding → YMR110C_misfolding in the mitochondrion. YMR110C Misfolding, no gene assigned.
- YMR110C_misfolding → YMR110C_subunit in the mitochondrion. YMR110C Misfolding, no gene assigned.
- YMR145C_peptide → YMR145C_folding in the mitochondrion. YMR145C folding into m, no gene assigned.
- YMR145C_folding → YMR145C_misfolding in the mitochondrion. YMR145C Misfolding, no gene assigned.
- YMR145C_misfolding → YMR145C_subunit in the mitochondrion. YMR145C Misfolding, no gene assigned.
- 41 H2O + 41 ATP + YMR162C → 41 H+ + 41 phosphate + 41 ADP + YMR162C_misf in the endoplasmic reticulum. YMR162C ERAD misfold sec Kar2p complex, no gene assigned.
- YMR162C_misf → YMR162C_misf_G1 in the endoplasmic reticulum. YMR162C_ERAD2B, no gene assigned.
- YMR162C_misf_G1 → YMR162C_misf_G2 in the endoplasmic reticulum. YMR162C_ER no real function3, no gene assigned.
- YMR162C_misf_G2 → YMR162C_misf_G3 in the endoplasmic reticulum. YMR162C_ER no real function4, no gene assigned.
- YMR162C_misf_G3 → YMR162C_misf_G4 in the endoplasmic reticulum. YMR162C_GPImisfoldII, no gene assigned.
- YMR162C_misf_G4 → YMR162C_misf_G5 in the endoplasmic reticulum. YMR162C_Survaliancecplx formation of misfoled protein_Yos9p_Hrd3p_Hrd1p_Usa1p_Der1p, no gene assigned.
- YMR162C_misf → YMR162C_misf2 in the endoplasmic reticulum. YMR162C_cycle_accumulation, no gene assigned.
- 410 H2O + 410 ATP + YMR162C_misf2 → 410 H+ + 410 phosphate + 410 ADP + YMR162C_misfolding_acc in the endoplasmic reticulum. YMR162C cycle accumulation sec acc kar2p complex, no gene assigned.
- YMR162C_misf_G6 → YMR162C_misfolding in the cytoplasm. YMR162C ERAD sec Dsk2p Rad23p Uba1p complex, no gene assigned.
- YMR162C_misfolding → YMR162C_subunit in the cytoplasm. YMR162C_degradation_misfolding_c, no gene assigned.
- 2152 H2O + 2152 ATP + YMR162C_subunit → 2152 H+ + 2152 phosphate + 97 L-glutamate + 50 L-methionine + 85 L-alanine + 56 L-glutamine + 2152 ADP + 109 L-aspartate + 83 L-glycine + 83 L-arginine + 104 L-asparagine + 147 L-serine + 21 L-cysteine + 33 L-histidine + 121 L-isoleucine + 55 L-proline + 106 L-threonine + 21 L-tryptophan + 62 L-tyrosine + 152 L-leucine + 111 L-lysine + 70 L-phenylalanine + 91 L-valine in the cytoplasm. r_YMR162C_subunit_degradation, no gene assigned.
- H2O + GTP + YMR162C → H+ + phosphate + GDP + YMR162C_COP_coated in the endoplasmic reticulum. YMR162C_COPII_TransM_ERGL1B_sec_Sec12p_Sar1p_Sec23p_Sec24p_Bet1p_Bos1p_complex Pre budding complex forming for soluble proteins, no gene assigned.
- YMR162C → YMR162C_mature in the Golgi. YMR162C Mature, no gene assigned.
- YMR189W_peptide → YMR189W_folding in the mitochondrion. YMR189W folding into m, no gene assigned.
- YMR189W_folding → YMR189W_misfolding in the mitochondrion. YMR189W Misfolding, no gene assigned.
- YMR189W_misfolding → YMR189W_subunit in the mitochondrion. YMR189W Misfolding, no gene assigned.
- 6 H2O + 6 ATP + YMR202W → 6 H+ + 6 phosphate + 6 ADP + YMR202W_misf in the endoplasmic reticulum. YMR202W ERAD misfold sec Kar2p complex, no gene assigned.
- YMR202W_misf → YMR202W_misf_G1 in the endoplasmic reticulum. YMR202W_ERAD2B, no gene assigned.
- YMR202W_misf_G1 → YMR202W_misf_G2 in the endoplasmic reticulum. YMR202W_ER no real function3, no gene assigned.
- YMR202W_misf_G2 → YMR202W_misf_G3 in the endoplasmic reticulum. YMR202W_ER no real function4, no gene assigned.
- YMR202W_misf_G3 → YMR202W_misf_G4 in the endoplasmic reticulum. YMR202W_GPImisfoldII, no gene assigned.
- YMR202W_misf_G4 → YMR202W_misf_G5 in the endoplasmic reticulum. YMR202W sec Cue1p Ubc6p Ubc7p Hrd1p Hrd3p Der1p complex, no gene assigned.
- YMR202W_misf_G4 → YMR202W_misf_G5 in the endoplasmic reticulum. YMR202W_ERADM2_sec_Cue1p_Ubc6p_Ubc7p_Doa10p_complex, no gene assigned.
- YMR202W_misf → YMR202W_misf2 in the endoplasmic reticulum. YMR202W_cycle_accumulation, no gene assigned.
- 60 H2O + 60 ATP + YMR202W_misf2 → 60 H+ + 60 phosphate + 60 ADP + YMR202W_misfolding_acc in the endoplasmic reticulum. YMR202W cycle accumulation sec acc kar2p complex, no gene assigned.
- YMR202W_misf_G6 → YMR202W_misfolding in the cytoplasm. YMR202W ERAD sec Dsk2p Rad23p Uba1p complex, no gene assigned.
- YMR202W_misfolding → YMR202W_subunit in the cytoplasm. YMR202W_degradation_misfolding_c, no gene assigned.
- 261 H2O + 261 ATP + YMR202W_subunit → 261 H+ + 261 phosphate + 11 L-glutamate + 8 L-methionine + 17 L-alanine + 6 L-glutamine + 261 ADP + 10 L-aspartate + 17 L-glycine + 4 L-arginine + 9 L-asparagine + 10 L-serine + 2 L-cysteine + 8 L-histidine + 9 L-isoleucine + 7 L-proline + 18 L-threonine + 3 L-tryptophan + 13 L-tyrosine + 22 L-leucine + 9 L-lysine + 10 L-phenylalanine + 9 L-valine in the cytoplasm. r_YMR202W_subunit_degradation, no gene assigned.
- H2O + GTP + YMR202W → H+ + phosphate + GDP + YMR202W_COP_coated in the endoplasmic reticulum. YMR202W_COPII_TransM_ERGL1B_sec_Sec12p_Sar1p_Sec23p_Sec24p_Bet1p_Bos1p_complex Pre budding complex forming for soluble proteins, no gene assigned.
- YMR202W → YMR202W_mature in the Golgi. YMR202W Mature, no gene assigned.
- YMR207C_peptide → YMR207C_folding in the mitochondrion. YMR207C folding into m, no gene assigned.
- YMR207C_folding → YMR207C_misfolding in the mitochondrion. YMR207C Misfolding, no gene assigned.
- YMR207C_misfolding → YMR207C_subunit in the mitochondrion. YMR207C Misfolding, no gene assigned.
- YMR226C_peptide → YMR226C_folding in the nucleus. YMR226C folding into n, no gene assigned.
- YMR226C_folding → YMR226C_misfolding in the nucleus. YMR226C Misfolding, no gene assigned.
- YMR226C_misfolding → YMR226C_subunit in the nucleus. YMR226C Misfolding, no gene assigned.
- YMR241W_peptide → YMR241W_folding in the mitochondrion. YMR241W folding into m, no gene assigned.
- YMR241W_folding → YMR241W_misfolding in the mitochondrion. YMR241W Misfolding, no gene assigned.
- YMR241W_misfolding → YMR241W_subunit in the mitochondrion. YMR241W Misfolding, no gene assigned.
- YMR243C_peptide → YMR243C_folding in the mitochondrion. YMR243C folding into m, no gene assigned.
- YMR243C_folding → YMR243C_misfolding in the mitochondrion. YMR243C Misfolding, no gene assigned.
- YMR243C_misfolding → YMR243C_subunit in the mitochondrion. YMR243C Misfolding, no gene assigned.
- YMR256C_peptide → YMR256C_folding in the mitochondrion. YMR256C folding into m, no gene assigned.
- YMR256C_folding → YMR256C_misfolding in the mitochondrion. YMR256C Misfolding, no gene assigned.
- YMR256C_misfolding → YMR256C_subunit in the mitochondrion. YMR256C Misfolding, no gene assigned.
- YMR267W_peptide → YMR267W_folding in the mitochondrion. YMR267W folding into m, no gene assigned.
- YMR267W_folding → YMR267W_misfolding in the mitochondrion. YMR267W Misfolding, no gene assigned.
- YMR267W_misfolding → YMR267W_subunit in the mitochondrion. YMR267W Misfolding, no gene assigned.
- 10 H2O + 10 ATP + YMR272C → 10 H+ + 10 phosphate + 10 ADP + YMR272C_misf in the endoplasmic reticulum. YMR272C ERAD misfold sec Kar2p complex, no gene assigned.
- YMR272C_misf → YMR272C_misf_G1 in the endoplasmic reticulum. YMR272C_ERAD2B, no gene assigned.
- YMR272C_misf_G1 → YMR272C_misf_G2 in the endoplasmic reticulum. YMR272C_ER no real function3, no gene assigned.
- YMR272C_misf_G2 → YMR272C_misf_G3 in the endoplasmic reticulum. YMR272C_ER no real function4, no gene assigned.
- YMR272C_misf_G3 → YMR272C_misf_G4 in the endoplasmic reticulum. YMR272C_GPImisfoldII, no gene assigned.
- YMR272C_misf_G4 → YMR272C_misf_G5 in the endoplasmic reticulum. YMR272C sec Cue1p Ubc6p Ubc7p Hrd1p Hrd3p Der1p complex, no gene assigned.
- YMR272C_misf_G4 → YMR272C_misf_G5 in the endoplasmic reticulum. YMR272C_ERADM2_sec_Cue1p_Ubc6p_Ubc7p_Doa10p_complex, no gene assigned.
- YMR272C_misf → YMR272C_misf2 in the endoplasmic reticulum. YMR272C_cycle_accumulation, no gene assigned.
- 100 H2O + 100 ATP + YMR272C_misf2 → 100 H+ + 100 phosphate + 100 ADP + YMR272C_misfolding_acc in the endoplasmic reticulum. YMR272C cycle accumulation sec acc kar2p complex, no gene assigned.
- YMR272C_misf_G6 → YMR272C_misfolding in the cytoplasm. YMR272C ERAD sec Dsk2p Rad23p Uba1p complex, no gene assigned.
- YMR272C_misfolding → YMR272C_subunit in the cytoplasm. YMR272C_degradation_misfolding_c, no gene assigned.
- 499 H2O + 499 ATP + YMR272C_subunit → 499 H+ + 499 phosphate + 23 L-glutamate + 10 L-methionine + 22 L-alanine + 7 L-glutamine + 499 ADP + 24 L-aspartate + 20 L-glycine + 10 L-arginine + 13 L-asparagine + 18 L-serine + 7 L-cysteine + 21 L-histidine + 12 L-isoleucine + 18 L-proline + 21 L-threonine + 9 L-tryptophan + 24 L-tyrosine + 46 L-leucine + 27 L-lysine + 29 L-phenylalanine + 24 L-valine in the cytoplasm. r_YMR272C_subunit_degradation, no gene assigned.
- H2O + GTP + YMR272C → H+ + phosphate + GDP + YMR272C_COP_coated in the endoplasmic reticulum. YMR272C_COPII_TransM_ERGL1B_sec_Sec12p_Sar1p_Sec23p_Sec24p_Bet1p_Bos1p_complex Pre budding complex forming for soluble proteins, no gene assigned.
- YMR272C → YMR272C_mature in the Golgi. YMR272C Mature, no gene assigned.
- 8 H2O + 8 ATP + YMR281W → 8 H+ + 8 phosphate + 8 ADP + YMR281W_misf in the endoplasmic reticulum. YMR281W ERAD misfold sec Kar2p complex, no gene assigned.
- YMR281W_misf → YMR281W_misf_G1 in the endoplasmic reticulum. YMR281W_ERAD2B, no gene assigned.
- YMR281W_misf_G1 → YMR281W_misf_G2 in the endoplasmic reticulum. YMR281W_ER no real function3, no gene assigned.
- YMR281W_misf_G2 → YMR281W_misf_G3 in the endoplasmic reticulum. YMR281W_ER no real function4, no gene assigned.
- YMR281W_misf_G3 → YMR281W_misf_G4 in the endoplasmic reticulum. YMR281W_GPImisfoldII, no gene assigned.
- YMR281W_misf_G4 → YMR281W_misf_G5 in the endoplasmic reticulum. YMR281W sec Cue1p Ubc6p Ubc7p Hrd1p Hrd3p Der1p complex, no gene assigned.
- YMR281W_misf_G4 → YMR281W_misf_G5 in the endoplasmic reticulum. YMR281W_ERADM2_sec_Cue1p_Ubc6p_Ubc7p_Doa10p_complex, no gene assigned.
- YMR281W_misf → YMR281W_misf2 in the endoplasmic reticulum. YMR281W_cycle_accumulation, no gene assigned.
- 80 H2O + 80 ATP + YMR281W_misf2 → 80 H+ + 80 phosphate + 80 ADP + YMR281W_misfolding_acc in the endoplasmic reticulum. YMR281W cycle accumulation sec acc kar2p complex, no gene assigned.
- YMR281W_misf_G6 → YMR281W_misfolding in the cytoplasm. YMR281W ERAD sec Dsk2p Rad23p Uba1p complex, no gene assigned.
- YMR281W_misfolding → YMR281W_subunit in the cytoplasm. YMR281W_degradation_misfolding_c, no gene assigned.
- 367 H2O + 367 ATP + YMR281W_subunit → 367 H+ + 367 phosphate + 13 L-glutamate + 6 L-methionine + 18 L-alanine + 11 L-glutamine + 367 ADP + 15 L-aspartate + 7 L-glycine + 11 L-arginine + 21 L-asparagine + 21 L-serine + 2 L-cysteine + 10 L-histidine + 27 L-isoleucine + 12 L-proline + 12 L-threonine + 5 L-tryptophan + 16 L-tyrosine + 25 L-leucine + 15 L-lysine + 16 L-phenylalanine + 21 L-valine in the cytoplasm. r_YMR281W_subunit_degradation, no gene assigned.
- H2O + GTP + YMR281W → H+ + phosphate + GDP + YMR281W_COP_coated in the endoplasmic reticulum. YMR281W_COPII_TransM_ERGL1B_sec_Sec12p_Sar1p_Sec23p_Sec24p_Bet1p_Bos1p_complex Pre budding complex forming for soluble proteins, no gene assigned.
- YMR281W → YMR281W_mature in the Golgi. YMR281W Mature, no gene assigned.
- YMR293C_peptide → YMR293C_folding in the mitochondrion. YMR293C folding into m, no gene assigned.
- YMR293C_folding → YMR293C_misfolding in the mitochondrion. YMR293C Misfolding, no gene assigned.
- YMR293C_misfolding → YMR293C_subunit in the mitochondrion. YMR293C Misfolding, no gene assigned.
- 14 H2O + 14 ATP + YMR296C → 14 H+ + 14 phosphate + 14 ADP + YMR296C_misf in the endoplasmic reticulum. YMR296C ERAD misfold sec Kar2p complex, no gene assigned.
- YMR296C_misf → YMR296C_misf_G1 in the endoplasmic reticulum. YMR296C_ERAD2B, no gene assigned.
- YMR296C_misf_G1 → YMR296C_misf_G2 in the endoplasmic reticulum. YMR296C_ER no real function3, no gene assigned.
- YMR296C_misf_G2 → YMR296C_misf_G3 in the endoplasmic reticulum. YMR296C_ER no real function4, no gene assigned.
- YMR296C_misf_G3 → YMR296C_misf_G4 in the endoplasmic reticulum. YMR296C_GPImisfoldII, no gene assigned.
- YMR296C_misf_G4 → YMR296C_misf_G5 in the endoplasmic reticulum. YMR296C sec Cue1p Ubc6p Ubc7p Hrd1p Hrd3p Der1p complex, no gene assigned.
- YMR296C_misf_G4 → YMR296C_misf_G5 in the endoplasmic reticulum. YMR296C_ERADM2_sec_Cue1p_Ubc6p_Ubc7p_Doa10p_complex, no gene assigned.
- YMR296C_misf → YMR296C_misf2 in the endoplasmic reticulum. YMR296C_cycle_accumulation, no gene assigned.
- 140 H2O + 140 ATP + YMR296C_misf2 → 140 H+ + 140 phosphate + 140 ADP + YMR296C_misfolding_acc in the endoplasmic reticulum. YMR296C cycle accumulation sec acc kar2p complex, no gene assigned.
- YMR296C_misf_G6 → YMR296C_misfolding in the cytoplasm. YMR296C ERAD sec Dsk2p Rad23p Uba1p complex, no gene assigned.
- YMR296C_misfolding → YMR296C_subunit in the cytoplasm. YMR296C_degradation_misfolding_c, no gene assigned.
- 725 H2O + 725 ATP + YMR296C_subunit → 725 H+ + 725 phosphate + 33 L-glutamate + 11 L-methionine + 36 L-alanine + 30 L-glutamine + 725 ADP + 24 L-aspartate + 26 L-glycine + 14 L-arginine + 29 L-asparagine + 47 L-serine + 12 L-cysteine + 12 L-histidine + 34 L-isoleucine + 30 L-proline + 38 L-threonine + 3 L-tryptophan + 24 L-tyrosine + 58 L-leucine + 34 L-lysine + 24 L-phenylalanine + 40 L-valine in the cytoplasm. r_YMR296C_subunit_degradation, no gene assigned.
- H2O + GTP + YMR296C → H+ + phosphate + GDP + YMR296C_COP_coated in the endoplasmic reticulum. YMR296C_COPII_TransM_ERGL1B_sec_Sec12p_Sar1p_Sec23p_Sec24p_Bet1p_Bos1p_complex Pre budding complex forming for soluble proteins, no gene assigned.
- YMR296C → YMR296C_mature in the Golgi. YMR296C Mature, no gene assigned.
- 4 H2O + 4 ATP + YMR298W → 4 H+ + 4 phosphate + 4 ADP + YMR298W_misf in the endoplasmic reticulum. YMR298W ERAD misfold sec Kar2p complex, no gene assigned.
- YMR298W_misf → YMR298W_misf_G1 in the endoplasmic reticulum. YMR298W_ERAD2B, no gene assigned.
- YMR298W_misf_G1 → YMR298W_misf_G2 in the endoplasmic reticulum. YMR298W_ER no real function3, no gene assigned.
- YMR298W_misf_G2 → YMR298W_misf_G3 in the endoplasmic reticulum. YMR298W_ER no real function4, no gene assigned.
- YMR298W_misf_G3 → YMR298W_misf_G4 in the endoplasmic reticulum. YMR298W_GPImisfoldII, no gene assigned.
- YMR298W_misf_G4 → YMR298W_misf_G5 in the endoplasmic reticulum. YMR298W sec Cue1p Ubc6p Ubc7p Hrd1p Hrd3p Der1p complex, no gene assigned.
- YMR298W_misf_G4 → YMR298W_misf_G5 in the endoplasmic reticulum. YMR298W_ERADM2_sec_Cue1p_Ubc6p_Ubc7p_Doa10p_complex, no gene assigned.
- YMR298W_misf → YMR298W_misf2 in the endoplasmic reticulum. YMR298W_cycle_accumulation, no gene assigned.
- 40 H2O + 40 ATP + YMR298W_misf2 → 40 H+ + 40 phosphate + 40 ADP + YMR298W_misfolding_acc in the endoplasmic reticulum. YMR298W cycle accumulation sec acc kar2p complex, no gene assigned.
- YMR298W_misf_G6 → YMR298W_misfolding in the cytoplasm. YMR298W ERAD sec Dsk2p Rad23p Uba1p complex, no gene assigned.
- YMR298W_misfolding → YMR298W_subunit in the cytoplasm. YMR298W_degradation_misfolding_c, no gene assigned.
- 167 H2O + 167 ATP + YMR298W_subunit → 167 H+ + 167 phosphate + 11 L-glutamate + 2 L-methionine + 5 L-alanine + 2 L-glutamine + 167 ADP + 8 L-aspartate + 8 L-glycine + 6 L-arginine + 5 L-asparagine + 7 L-serine + 5 L-cysteine + 5 L-histidine + 11 L-isoleucine + 8 L-proline + 6 L-threonine + 2 L-tryptophan + 10 L-tyrosine + 8 L-leucine + 7 L-lysine + 5 L-phenylalanine + 9 L-valine in the cytoplasm. r_YMR298W_subunit_degradation, no gene assigned.
- H2O + GTP + YMR298W → H+ + phosphate + GDP + YMR298W_COP_coated in the endoplasmic reticulum. YMR298W_COPII_TransM_ERGL1B_sec_Sec12p_Sar1p_Sec23p_Sec24p_Bet1p_Bos1p_complex Pre budding complex forming for soluble proteins, no gene assigned.
- YMR298W → YMR298W_mature in the Golgi. YMR298W Mature, no gene assigned.
- YMR301C_peptide → YMR301C_folding in the mitochondrion. YMR301C folding into m, no gene assigned.
- YMR301C_folding → YMR301C_misfolding in the mitochondrion. YMR301C Misfolding, no gene assigned.
- YMR301C_misfolding → YMR301C_subunit in the mitochondrion. YMR301C Misfolding, no gene assigned.
- YMR306W_misfolding → YMR306W_subunit in the cytoplasm. YMR306W_degradation_misfolding_c, no gene assigned.
- 2320 H2O + 2320 ATP + YMR306W_subunit → 2320 H+ + 2320 phosphate + 103 L-glutamate + 44 L-methionine + 92 L-alanine + 61 L-glutamine + 2320 ADP + 70 L-aspartate + 89 L-glycine + 82 L-arginine + 80 L-asparagine + 133 L-serine + 26 L-cysteine + 38 L-histidine + 132 L-isoleucine + 75 L-proline + 96 L-threonine + 39 L-tryptophan + 81 L-tyrosine + 206 L-leucine + 100 L-lysine + 154 L-phenylalanine + 85 L-valine in the cytoplasm. r_YMR306W_subunit_degradation, no gene assigned.
- 8 GDP-alpha-D-mannose + YMR306W_M8 → 8 GDP + YMR306W_M8_GNG_G1 in the Golgi. YMR306W M8 GLNG Golgi N linked glycosylation I sec Och1p complex, no gene assigned.
- 72 GDP-alpha-D-mannose + YMR306W_M8_GNG_G1 → 72 GDP + YMR306W_M8_GNG_G2 in the Golgi. YMR306W M8 GLNG Golgi N linked glycosylation II sec MPOLI complex, no gene assigned.
- 240 GDP-alpha-D-mannose + YMR306W_M8_GNG_G2 → 240 GDP + YMR306W_M8_GNG_G3 in the Golgi. YMR306W M8 GLNG Golgi N linked glycosylation III sec MPoLII complex, no gene assigned.
- 8 GDP-alpha-D-mannose + YMR306W_M8_GNG_G3 → 8 GDP + YMR306W_M8_GNG_G4 in the Golgi. YMR306W M8 GLNG Golgi N linked glycosylation II sec Mnn1p Mnn2p Mnn5p complex, no gene assigned.
- YMR306W_M8_GNG_G4 → YMR306W_M8_GNG_G4_mature in the Golgi. YMR306W_M8_GNG_G4 Mature, no gene assigned.
- YMR313C_peptide → YMR313C_folding in the lipid particle. YMR313C folding into lp, no gene assigned.
- YMR313C_folding → YMR313C_misfolding in the lipid particle. YMR313C Misfolding, no gene assigned.
- YMR313C_misfolding → YMR313C_subunit in the lipid particle. YMR313C Misfolding, no gene assigned.
- 14 H2O + 14 ATP + YMR319C → 14 H+ + 14 phosphate + 14 ADP + YMR319C_misf in the endoplasmic reticulum. YMR319C ERAD misfold sec Kar2p complex, no gene assigned.
- YMR319C_misf → YMR319C_misf_G1 in the endoplasmic reticulum. YMR319C_ERAD2B, no gene assigned.
- YMR319C_misf_G1 → YMR319C_misf_G2 in the endoplasmic reticulum. YMR319C_ER no real function3, no gene assigned.
- YMR319C_misf_G2 → YMR319C_misf_G3 in the endoplasmic reticulum. YMR319C_ER no real function4, no gene assigned.
- YMR319C_misf_G3 → YMR319C_misf_G4 in the endoplasmic reticulum. YMR319C_GPImisfoldII, no gene assigned.
- YMR319C_misf_G4 → YMR319C_misf_G5 in the endoplasmic reticulum. YMR319C_Survaliancecplx formation of misfoled protein_Yos9p_Hrd3p_Hrd1p_Usa1p_Der1p, no gene assigned.
- YMR319C_misf → YMR319C_misf2 in the endoplasmic reticulum. YMR319C_cycle_accumulation, no gene assigned.
- 140 H2O + 140 ATP + YMR319C_misf2 → 140 H+ + 140 phosphate + 140 ADP + YMR319C_misfolding_acc in the endoplasmic reticulum. YMR319C cycle accumulation sec acc kar2p complex, no gene assigned.
- YMR319C_misf_G6 → YMR319C_misfolding in the cytoplasm. YMR319C ERAD sec Dsk2p Rad23p Uba1p complex, no gene assigned.
- YMR319C_misfolding → YMR319C_subunit in the cytoplasm. YMR319C_degradation_misfolding_c, no gene assigned.
- 717 H2O + 717 ATP + YMR319C_subunit → 717 H+ + 717 phosphate + 35 L-glutamate + 14 L-methionine + 31 L-alanine + 17 L-glutamine + 717 ADP + 32 L-aspartate + 38 L-glycine + 30 L-arginine + 24 L-asparagine + 34 L-serine + 9 L-cysteine + 10 L-histidine + 53 L-isoleucine + 19 L-proline + 36 L-threonine + 16 L-tryptophan + 19 L-tyrosine + 41 L-leucine + 23 L-lysine + 28 L-phenylalanine + 44 L-valine in the cytoplasm. r_YMR319C_subunit_degradation, no gene assigned.
- H2O + GTP + YMR319C → H+ + phosphate + GDP + YMR319C_COP_coated in the endoplasmic reticulum. YMR319C_COPII_TransM_ERGL1B_sec_Sec12p_Sar1p_Sec23p_Sec24p_Bet1p_Bos1p_complex Pre budding complex forming for soluble proteins, no gene assigned.
- YMR319C → YMR319C_mature in the Golgi. YMR319C Mature, no gene assigned.
- YNL003C_peptide → YNL003C_folding in the mitochondrion. YNL003C folding into m, no gene assigned.
- YNL003C_folding → YNL003C_misfolding in the mitochondrion. YNL003C Misfolding, no gene assigned.
- YNL003C_misfolding → YNL003C_subunit in the mitochondrion. YNL003C Misfolding, no gene assigned.
- YNL029C_misfolding → YNL029C_subunit in the cytoplasm. YNL029C_degradation_misfolding_c, no gene assigned.
- 651 H2O + 651 ATP + YNL029C_subunit → 651 H+ + 651 phosphate + 40 L-glutamate + 11 L-methionine + 18 L-alanine + 16 L-glutamine + 651 ADP + 38 L-aspartate + 26 L-glycine + 25 L-arginine + 31 L-asparagine + 29 L-serine + 11 L-cysteine + 16 L-histidine + 33 L-isoleucine + 16 L-proline + 19 L-threonine + 11 L-tryptophan + 26 L-tyrosine + 38 L-leucine + 33 L-lysine + 40 L-phenylalanine + 25 L-valine in the cytoplasm. r_YNL029C_subunit_degradation, no gene assigned.
- GDP-alpha-D-mannose + YNL029C_M8 → GDP + YNL029C_M8_GNG_G1 in the Golgi. YNL029C M8 GLNG Golgi N linked glycosylation I sec Och1p complex, no gene assigned.
- 9 GDP-alpha-D-mannose + YNL029C_M8_GNG_G1 → 9 GDP + YNL029C_M8_GNG_G2 in the Golgi. YNL029C M8 GLNG Golgi N linked glycosylation II sec MPOLI complex, no gene assigned.
- 30 GDP-alpha-D-mannose + YNL029C_M8_GNG_G2 → 30 GDP + YNL029C_M8_GNG_G3 in the Golgi. YNL029C M8 GLNG Golgi N linked glycosylation III sec MPoLII complex, no gene assigned.
- GDP-alpha-D-mannose + YNL029C_M8_GNG_G3 → GDP + YNL029C_M8_GNG_G4 in the Golgi. YNL029C M8 GLNG Golgi N linked glycosylation II sec Mnn1p Mnn2p Mnn5p complex, no gene assigned.
- YNL029C_M8_GNG_G4 → YNL029C_M8_GNG_G4_mature in the Golgi. YNL029C_M8_GNG_G4 Mature, no gene assigned.
- YNL029C_mature → YNL029C_folding in the endoplasmic reticulum. YNL029C_M8_GNG_G4_mature_GLER3_final demand, no gene assigned.
- YNL037C_peptide → YNL037C_folding in the mitochondrion. YNL037C folding into m, no gene assigned.
- YNL037C_folding → YNL037C_misfolding in the mitochondrion. YNL037C Misfolding, no gene assigned.
- YNL037C_misfolding → YNL037C_subunit in the mitochondrion. YNL037C Misfolding, no gene assigned.
- 6-O-2-O-((2-aminoethyl)phosphoryl)-alpha-D-mannosyl-(1-2)-{alpha-D-mannosyl-2-O-((2-aminoethyl)phosphoryl)-(1-2)-alpha-D-mannosyl-(1-6)-2-O-((2-aminoethyl)phosphoryl)-alpha-D-mannosyl-(1-4)-alpha-D-glucosaminyl}-O-acyl-1-phosphatidyl-1D-myo-inositol + YNL038W → H2O + YNL038W_GPI_G1 in the endoplasmic reticulum. YNL038W_GPI_the luminal part of the protein is attached to a GPI anchor via a phosphoethanolaminethe luminal part of the protein is attached to a GPI anchor via a phosphoethanolamine_GPIR_complex, no gene assigned.
- H2O + YNL038W_GPI_G2 → oleate + YNL038W_GPI_G3 in the endoplasmic reticulum. YNL038W_GPI_removal of the unsaturated acyl chain at the sn-2 position of diacylglycerol to form lyso-GPI_Per1p, no gene assigned.
- hexacosanoyl-CoA + YNL038W_GPI_G3 → H+ + CoA + YNL038W_GPI_G4 in the endoplasmic reticulum. YNL038W_GPI_C26 saturated acyl chain is transferred to the sn-2 position_Gup1p, no gene assigned.
- YNL038W_GPI_G6_misf_G6 → YNL038W_misfolding in the cytoplasm. YNL038W GPI G6 ERAD sec Dsk2p Rad23p Uba1p complex, no gene assigned.
- YNL038W_misfolding → YNL038W_subunit in the cytoplasm. YNL038W_degradation_misfolding_c, no gene assigned.
- 297 H2O + 297 ATP + YNL038W_subunit → 297 H+ + 297 phosphate + 13 L-glutamate + 5 L-methionine + 4 L-alanine + 10 L-glutamine + 297 ADP + 6 L-aspartate + 11 L-glycine + 18 L-arginine + 13 L-asparagine + 16 L-serine + 2 L-cysteine + 2 L-histidine + 28 L-isoleucine + 7 L-proline + 9 L-threonine + L-tryptophan + 7 L-tyrosine + 24 L-leucine + 18 L-lysine + 18 L-phenylalanine + 18 L-valine in the cytoplasm. r_YNL038W_subunit_degradation, no gene assigned.
- YNL038W_GPI_G6 → YNL038W_GPI_G6_mature in the Golgi. YNL038W_GPI_G6 Mature, no gene assigned.
- YNL048W_misfolding → YNL048W_subunit in the cytoplasm. YNL048W_degradation_misfolding_c, no gene assigned.
- 685 H2O + 685 ATP + YNL048W_subunit → 685 H+ + 685 phosphate + 24 L-glutamate + 11 L-methionine + 23 L-alanine + 16 L-glutamine + 685 ADP + 30 L-aspartate + 28 L-glycine + 16 L-arginine + 30 L-asparagine + 37 L-serine + 7 L-cysteine + 8 L-histidine + 47 L-isoleucine + 27 L-proline + 23 L-threonine + 14 L-tryptophan + 23 L-tyrosine + 50 L-leucine + 50 L-lysine + 31 L-phenylalanine + 33 L-valine in the cytoplasm. r_YNL048W_subunit_degradation, no gene assigned.
- 4 GDP-alpha-D-mannose + YNL048W_M8 → 4 GDP + YNL048W_M8_GNG_G1 in the Golgi. YNL048W M8 GLNG Golgi N linked glycosylation I sec Och1p complex, no gene assigned.
- 36 GDP-alpha-D-mannose + YNL048W_M8_GNG_G1 → 36 GDP + YNL048W_M8_GNG_G2 in the Golgi. YNL048W M8 GLNG Golgi N linked glycosylation II sec MPOLI complex, no gene assigned.
- 120 GDP-alpha-D-mannose + YNL048W_M8_GNG_G2 → 120 GDP + YNL048W_M8_GNG_G3 in the Golgi. YNL048W M8 GLNG Golgi N linked glycosylation III sec MPoLII complex, no gene assigned.
- 4 GDP-alpha-D-mannose + YNL048W_M8_GNG_G3 → 4 GDP + YNL048W_M8_GNG_G4 in the Golgi. YNL048W M8 GLNG Golgi N linked glycosylation II sec Mnn1p Mnn2p Mnn5p complex, no gene assigned.
- YNL048W_M8_GNG_G4 → YNL048W_M8_GNG_G4_mature in the Golgi. YNL048W_M8_GNG_G4 Mature, no gene assigned.
- YNL052W_peptide → YNL052W_folding in the mitochondrion. YNL052W folding into m, no gene assigned.
- YNL052W_folding → YNL052W_misfolding in the mitochondrion. YNL052W Misfolding, no gene assigned.
- YNL052W_misfolding → YNL052W_subunit in the mitochondrion. YNL052W Misfolding, no gene assigned.
- 15 H2O + 15 ATP + YNL065W → 15 H+ + 15 phosphate + 15 ADP + YNL065W_misf in the endoplasmic reticulum. YNL065W ERAD misfold sec Kar2p complex, no gene assigned.
- YNL065W_misf → YNL065W_misf_G1 in the endoplasmic reticulum. YNL065W_ERAD2B, no gene assigned.
- YNL065W_misf_G1 → YNL065W_misf_G2 in the endoplasmic reticulum. YNL065W_ER no real function3, no gene assigned.
- YNL065W_misf_G2 → YNL065W_misf_G3 in the endoplasmic reticulum. YNL065W_ER no real function4, no gene assigned.
- YNL065W_misf_G3 → YNL065W_misf_G4 in the endoplasmic reticulum. YNL065W_GPImisfoldII, no gene assigned.
- YNL065W_misf_G4 → YNL065W_misf_G5 in the endoplasmic reticulum. YNL065W_Survaliancecplx formation of misfoled protein_Yos9p_Hrd3p_Hrd1p_Usa1p_Der1p, no gene assigned.
- YNL065W_misf → YNL065W_misf2 in the endoplasmic reticulum. YNL065W_cycle_accumulation, no gene assigned.
- 150 H2O + 150 ATP + YNL065W_misf2 → 150 H+ + 150 phosphate + 150 ADP + YNL065W_misfolding_acc in the endoplasmic reticulum. YNL065W cycle accumulation sec acc kar2p complex, no gene assigned.
- YNL065W_misf_G6 → YNL065W_misfolding in the cytoplasm. YNL065W ERAD sec Dsk2p Rad23p Uba1p complex, no gene assigned.
- YNL065W_misfolding → YNL065W_subunit in the cytoplasm. YNL065W_degradation_misfolding_c, no gene assigned.
- 761 H2O + 761 ATP + YNL065W_subunit → 761 H+ + 761 phosphate + 20 L-glutamate + 19 L-methionine + 33 L-alanine + 17 L-glutamine + 761 ADP + 23 L-aspartate + 46 L-glycine + 25 L-arginine + 20 L-asparagine + 51 L-serine + 15 L-cysteine + 7 L-histidine + 48 L-isoleucine + 25 L-proline + 42 L-threonine + 10 L-tryptophan + 21 L-tyrosine + 64 L-leucine + 32 L-lysine + 38 L-phenylalanine + 31 L-valine in the cytoplasm. r_YNL065W_subunit_degradation, no gene assigned.
- H2O + GTP + YNL065W → H+ + phosphate + GDP + YNL065W_COP_coated in the endoplasmic reticulum. YNL065W_COPII_TransM_ERGL1B_sec_Sec12p_Sar1p_Sec23p_Sec24p_Bet1p_Bos1p_complex Pre budding complex forming for soluble proteins, no gene assigned.
- YNL065W → YNL065W_mature in the Golgi. YNL065W Mature, no gene assigned.
- YNL071W_peptide → YNL071W_folding in the mitochondrion. YNL071W folding into m, no gene assigned.
- YNL071W_folding → YNL071W_misfolding in the mitochondrion. YNL071W Misfolding, no gene assigned.